Glycolysis / Gluconeogenesis in an organism or community that the file does not name
Subsystem of M_barkeri_iAF692 (ankueken/network_reduction_by_balanced_complexes), a genome-scale metabolic model of an organism or community that the file does not name. It holds 24 reactions.
The model file names no subsystems; reactions are grouped by the subsystem or pathway that their identifiers have in BiGG, VMH, KEGG or MetaCyc, so a group may be only a fragment of its pathway.

1. Diphosphoglycerate phosphatase (DPGase)
   2 3 Disphospho D glycerate C3H3O10P2 + H2O => 3-Phospho-D-glycerate + Phosphate  (cytosol)

2. Phosphoglycerate kinase (PGK_f), EC 2.7.2.3
   3-Phospho-D-glycerate + ATP C10H12N5O13P3 => 3-Phospho-D-glyceroyl phosphate + ADP C10H12N5O10P2  (cytosol)

3. Acylphosphatase (ACYP), EC 3.6.1.7
   3-Phospho-D-glyceroyl phosphate + H2O => 3-Phospho-D-glycerate + H+ + Phosphate  (cytosol)

4. Phosphoglycerate mutase (PGM_b), EC 5.4.2.1, 5.4.2.11, 5.4.2.12
   3-Phospho-D-glycerate => D-Glycerate 2-phosphate  (cytosol)

5. Enolase (ENO_f), EC 4.2.1.11
   D-Glycerate 2-phosphate => H2O + Phosphoenolpyruvate  (cytosol)

6. Pyruvate kinase (PYK), EC 2.7.1.40
   ADP C10H12N5O10P2 + H+ + Phosphoenolpyruvate => ATP C10H12N5O13P3 + Pyruvate  (cytosol)

7. Phosphoenolpyruvate synthase (PPS), EC 2.7.9.2
   ATP C10H12N5O13P3 + H2O + Pyruvate => AMP C10H12N5O7P + 2 H+ + Phosphoenolpyruvate + Phosphate  (cytosol)

8. Enolase (ENO_b), EC 4.2.1.11
   H2O + Phosphoenolpyruvate => D-Glycerate 2-phosphate  (cytosol)

9. Phosphoglycerate mutase (PGM_f), EC 5.4.2.1, 5.4.2.11, 5.4.2.12
   D-Glycerate 2-phosphate => 3-Phospho-D-glycerate  (cytosol)

10. L-lactate dehydrogenase (LDH_L_b), EC 1.1.1.27
   H+ + NADH + Pyruvate => L-Lactate + NAD+  (cytosol)

11. L-lactate dehydrogenase (LDH_L_f), EC 1.1.1.27
   L-Lactate + NAD+ => H+ + NADH + Pyruvate  (cytosol)

12. Glyceraldehyde-3-phosphate dehydrogenase (GAPD_b), EC 1.2.1.12, 1.2.1.59
   3-Phospho-D-glyceroyl phosphate + H+ + NADH => Glyceraldehyde 3-phosphate + NAD+ + Phosphate  (cytosol)

13. Glyceraldehyde-3-phosphate dehydrogenase (GAPD_f), EC 1.2.1.12, 1.2.1.59
   Glyceraldehyde 3-phosphate + NAD+ + Phosphate => 3-Phospho-D-glyceroyl phosphate + H+ + NADH  (cytosol)

14. Phosphoglycerate kinase (PGK_b), EC 2.7.2.3
   3-Phospho-D-glyceroyl phosphate + ADP C10H12N5O10P2 => 3-Phospho-D-glycerate + ATP C10H12N5O13P3  (cytosol)

15. Fructose-bisphosphate aldolase (FBA_b), EC 4.1.2.13
   Dihydroxyacetone phosphate + Glyceraldehyde 3-phosphate => D-Fructose 1,6-bisphosphate  (cytosol)

16. Fructose-bisphosphate aldolase (FBA_f), EC 4.1.2.13
   D-Fructose 1,6-bisphosphate => Dihydroxyacetone phosphate + Glyceraldehyde 3-phosphate  (cytosol)

17. Triose-phosphate isomerase (TPI_f), EC 5.3.1.1
   Dihydroxyacetone phosphate => Glyceraldehyde 3-phosphate  (cytosol)

18. Triose-phosphate isomerase (TPI_b), EC 5.3.1.1
   Glyceraldehyde 3-phosphate => Dihydroxyacetone phosphate  (cytosol)

19. Fructose-bisphosphatase (FBP), EC 3.1.3.11
   D-Fructose 1,6-bisphosphate + H2O => D-Fructose 6-phosphate + Phosphate  (cytosol)

20. Glucose-6-phosphate isomerase (PGI_b), EC 5.3.1.9
   D-Fructose 6-phosphate => D-Glucose 6-phosphate  (cytosol)

21. Glucose-6-phosphate isomerase (PGI_f), EC 5.3.1.9
   D-Glucose 6-phosphate => D-Fructose 6-phosphate  (cytosol)

22. Glycogen phosphorylase (GLCP)
   Glycogen C6H10O5 + Phosphate => D-Glucose 1-phosphate  (cytosol)

23. Alcohol dehydrogenase (ethanol, NADP) (ALCD2y_f), EC 1.1.1.1, 1.1.1.184, 1.1.1.2
   Ethanol + NADP+ => Acetaldehyde + H+ + NADPH  (cytosol)

24. Alcohol dehydrogenase (ethanol, NADP) (ALCD2y_b), EC 1.1.1.1, 1.1.1.184, 1.1.1.2
   Acetaldehyde + H+ + NADPH => Ethanol + NADP+  (cytosol)